Organism: Bos taurus
Category: Metabolite Pathway / Metabolic

Reactions
1. NADH + Dihydroxyacetone phosphate + Hydrogen Ion => NAD + Glycerol 3-phosphate; catalysed by Glycerol-3-phosphate dehydrogenase [NAD(+)], cytoplasmic (GPD1)
2. Eicosatetraenoyl-CoA + Glycerol 3-phosphate => Coenzyme A + LPA(20:4(8Z,11Z,14Z,17Z)/0:0); catalysed by Dihydroxyacetone phosphate acyltransferase (GNPAT)
3. Transport: LPA(20:4(8Z,11Z,14Z,17Z)/0:0) [Mitochondrial Outer Membrane] => LPA(20:4(8Z,11Z,14Z,17Z)/0:0) [Endoplasmic Reticulum Membrane]
4. LPA(20:4(8Z,11Z,14Z,17Z)/0:0) + Adrenoyl-CoA => Coenzyme A + PA(20:4(8Z,11Z,14Z,17Z)/22:4(7Z,10Z,13Z,16Z)); catalysed by 1-acyl-sn-glycerol-3-phosphate acyltransferase alpha (AGPAT1)
5. Water + PA(20:4(8Z,11Z,14Z,17Z)/22:4(7Z,10Z,13Z,16Z)) => DG(20:4(8Z,11Z,14Z,17Z)/22:4(7Z,10Z,13Z,16Z)/0:0) + Phosphate; catalysed by Lipin 1 (LPIN1)
6. DG(20:4(8Z,11Z,14Z,17Z)/22:4(7Z,10Z,13Z,16Z)/0:0) + Adrenoyl-CoA => Coenzyme A + TG(20:4(8Z,11Z,14Z,17Z)/22:4(7Z,10Z,13Z,16Z)/22:4(7Z,10Z,13Z,16Z)); catalysed by Diacylglycerol O-acyltransferase 1 (DGAT1)

Linked pathways
Glycolysis via Dihydroxyacetone phosphate

Proteins
Glycerol-3-phosphate dehydrogenase [NAD(+)], cytoplasmic (GPD1, Q5EA88); Dihydroxyacetone phosphate acyltransferase (GNPAT, A4IF87); Lipin 1 (LPIN1, E1BPE8); Diacylglycerol O-acyltransferase 1 (DGAT1, Q8MK44); 1-acyl-sn-glycerol-3-phosphate acyltransferase alpha (AGPAT1, Q95JH2)

Metabolites
Adrenoyl-CoA; Coenzyme A; DG(20:4(8Z,11Z,14Z,17Z)/22:4(7Z,10Z,13Z,16Z)/0:0); Dihydroxyacetone phosphate; Eicosatetraenoyl-CoA; Glycerol 3-phosphate; Hydrogen Ion; LPA(20:4(8Z,11Z,14Z,17Z)/0:0); NAD; NADH; PA(20:4(8Z,11Z,14Z,17Z)/22:4(7Z,10Z,13Z,16Z)); Phosphate; TG(20:4(8Z,11Z,14Z,17Z)/22:4(7Z,10Z,13Z,16Z)/22:4(7Z,10Z,13Z,16Z)); Water

Summary
A triglyceride (TG, triacylglycerol, TAG, or triacylglyceride) is an ester derived from glycerol and three fatty acids. Triglycerides are the main constituents of body fat in humans and other animals, as well as vegetable fat. They are also present in the blood to enable the bidirectional transference of adipose fat and blood glucose from the liver, and are a major component of human skin oils (Wikipedia). De novo biosynthesis of triglycerides is also known as the phosphatidic acid pathway, and it is mainly associated with the liver and adipose tissue. All membrane-localized enzymes are coloured dark green in the image. First, dihydroxyacetone phosphate (or glycerone phosphate) from glycolysis is used by the cytosolic enzyme glycerol-3-phosphate dehydrogenase [NAD(+)] to synthesize sn-glycerol 3-phosphate. Second, the mitochondrial outer membrane enzyme glycerol-3-phosphate acyltransferase esterifies an acyl-group to the sn-1 position of sn-glycerol 3-phosphate to form 1-acyl-sn-glycerol 3-phosphate (lysophosphatidic acid or LPA). The next three steps are localized to the endoplasmic reticulum membrane. The enzyme 1-acyl-sn-glycerol-3-phosphate acyltransferase converts LPA into phosphatidic acid (1,2-diacyl-sn-glycerol 3-phosphate) by esterifying an acyl-group to the sn-2 position of the glycerol backbone. Next, magnesium-dependent phosphatidate phosphatase catalyzes the conversion of phosphatidic acid into diacylglycerol. Last, the enzyme diacylglycerol O-acyltransferase synthesizes triacylglycerol from diacylglycerol and a fatty acyl-CoA.

References
PMID 8944226, PMID 16305752, PMID 11860120, PMID 19393038, PMID 11827942, PMID 12077321

Pathway: De Novo Triacylglycerol Biosynthesis TG(20:4(8Z,11Z,14Z,17Z)/22:4(7Z,10Z,13Z,16Z)/22:4(7Z,10Z,13Z,16Z)) (SMP0076910, PW077926)